One subsystem of The Consensus Genome-Scale Metabolic Model of Yeast (SystemsBioinformatics/pub-data), a genome-scale metabolic model of Saccharomyces cerevisiae S288C: 15 reactions and 13 genes.

- D-glyceraldehyde + H+ + NADPH => glycerol + NADP(+) in the cytoplasm. alcohol dehydrogenase (glycerol, NADP) (EC 1.1.1.-, 1.1.1.21), encoded by YPR1 [YDR368W] or GRE3 [YHR104W].
- 2-methylbutanal + H+ + NADPH => 2-methylbutanol + NADP(+) in the cytoplasm. aldehyde dehydrogenase (2-methylbutanol, NADP) (EC 1.1.1.-, 1.1.1.2), encoded by ADH7 [YCR105W] or YPR1 [YDR368W] or ADH6 [YMR318C].
- H+ + NADPH + phenylacetaldehyde => 2-phenylethanol + NADP(+) in the cytoplasm. aldehyde dehydrogenase (2-phenylethanol, NADP) (EC 1.1.1.2), encoded by ADH7 [YCR105W] or ADH6 [YMR318C].
- 3-methylbutanal + H+ + NADPH => isoamylol + NADP(+) in the cytoplasm. aldehyde dehydrogenase (isoamyl alcohol, NADP) (EC 1.1.1.2), encoded by ADH7 [YCR105W] or ADH6 [YMR318C]. NOTES: MetaNetX ID curated (PR #220)
- H+ + isobutyraldehyde + NADPH => isobutanol + NADP(+) in the cytoplasm. aldehyde dehydrogenase (isobutyl alcohol, NADP) (EC 1.1.1.2), encoded by ADH7 [YCR105W] or ADH6 [YMR318C].
- H+ + L-arabinose + NADPH => L-arabinitol + NADP(+) in the cytoplasm. arabinose reductase (EC 1.1.1.-, 1.1.1.21), encoded by GRE3 [YHR104W].
- D-glucitol + NAD => D-fructose + H+ + NADH in the cytoplasm. D-sorbitol dehydrogenase (D-fructose producing) (EC 1.1.1.14), encoded by SOR2 [YDL246C] or SOR1 [YJR159W].
- H2O + pectin => D-galacturonate in the extracellular. endopolygalacturonase (EC 3.2.1.15), encoded by PGU1 [YJR153W].
- H+ + methylglyoxal + NADPH => (S)-lactaldehyde + NADP(+) in the cytoplasm. L-lactaldehyde:NADP+ 1-oxidoreductase (EC 1.1.1.-, 1.1.1.21, 1.1.1.265, 1.1.1.283), encoded by GRE3 [YHR104W] or GRE2 [YOL151W].
- L-glucitol + NAD => H+ + L-sorbose + NADH in the cytoplasm. L-sorbitol dehydrogenase (L-sorbose-producing) (EC 1.1.1.14), encoded by SOR1 [YJR159W].
- D-ribulose 5-phosphate <=> D-xylulose 5-phosphate in the cytoplasm. ribulose 5-phosphate 3-epimerase (EC 5.1.3.1), encoded by RPE1 [YJL121C].
- D-glucose 1-phosphate + H+ + UTP <=> diphosphate + UDP-D-glucose in the cytoplasm. UTP-glucose-1-phosphate uridylyltransferase (EC 2.7.7.9), encoded by YHL012W or UGP1 [YKL035W]. NOTES: MetaNetX ID curated (PR #220)
- D-xylose + H+ + NADPH => NADP(+) + xylitol in the cytoplasm. xylose reductase (EC 1.1.1.-, 1.1.1.21), encoded by GRE3 [YHR104W].
- NAD + xylitol => D-xylulose + H+ + NADH in the cytoplasm. xylitol dehydrogenase (D-xyulose-forming) (EC 1.1.1.9), encoded by XYL2 [YLR070C].
- ATP + D-xylulose => ADP + D-xylulose 5-phosphate + H+ in the cytoplasm. xylulokinase (EC 2.7.1.17), encoded by XKS1 [YGR194C].

Genes: YPR1, GRE3, ADH7, ADH6, SOR2, SOR1, PGU1, GRE2, RPE1, YHL012W, UGP1, XYL2, XKS1

Subsystem: Pentose and glucuronate interconversions